1496.3076.PATRIC.KEGGprot.bhi (csbl/cdifficile_diet_interactions): Pyrimidine metabolism
Organism: an organism or community that the file does not name
58 reactions and 54 genes.
The model file names no subsystems; reactions are grouped by the subsystem or pathway that their identifiers have in BiGG, VMH, KEGG or MetaCyc, so a group may be only a fragment of its pathway.
Identifiers like cavi:CAV_0482 are KEGG genes, often of other species, which seem to stand in for this genome's matching genes.

- NADP + Hydracrylic acid <=> NADPH + 3-Oxopropanoate + H+ in the cytosol. 3-Hydroxypropionate:Nadp+ Oxidoreductase (EC 1.1.1.-, 1.1.1.298), encoded by cavi:CAV_0482.
- L-Glutamine + H2CO3 + H2O + 2 ATP => L-Glutamate + 2 ADP + Phosphate + 2 H+ + Carbamoylphosphate in the cytosol. CARBPSYN-RXN (EC 6.3.5.5), encoded by cdf:CD630_35890 or cdc:CD196_3382 or cdf:CD630_35880 or haxi:HAALTHF_04080n or cdf:CD630_35910.
- dCMP + H2O => Deoxycytidine + Phosphate in the cytosol. 5'-Nucleotidase (Dcmp) (EC 3.1.3.-, 3.1.3.5), encoded by caqu:CAQU_08040 or paeh:H70357_07035 or cdf:CD630_25370 or cck:Ccar_23420.
- H2O + H+ + Deoxycytidine <=> NH3 + Deoxyuridine in the cytosol. Deoxycytidine aminohydrolase (EC 3.5.4.14, 3.5.4.5), encoded by cdf:CD630_24380 or cdc:CD196_0730.
- Phosphate + Deoxyuridine <=> Uracil + deoxyribose-1-phosphate in the cytosol. deoxyuridine:orthophosphate 2-deoxy-D-ribosyltransferase (EC 2.4.2.1, 2.4.2.23, 2.4.2.3), encoded by cdc:CD196_1084 or ols:Olsu_1422 or pdc:CDIF630_01374.
- Uracil + PRPP => PPi + H+ + UMP in the cytosol. UMP diphosphorylase (EC 2.4.2.9), encoded by cdf:CD630_34790 or cdf:CD630_25950.
- UMP + H2O => Uridine + Phosphate in the cytosol. Rxnqt-4150 (EC 3.1.3.5), encoded by caqu:CAQU_08040 or paeh:H70357_07035 or cdf:CD630_25370 or cck:Ccar_23420.
- ITP + Uridine <=> IDP + H+ + UMP in the cytosol. ITP:uridine 5'-phosphotransferase (EC 2.7.1.48), encoded by cdc:CD196_0498 or ial:IALB_0134.
- ITP + Cytidine <=> CMP + H+ + IDP in the cytosol. ITP:cytidine 5'-phosphotransferase (EC 2.7.1.48), encoded by cdc:CD196_0498 or ial:IALB_0134.
- dUTP + Uridine <=> dUDP + H+ + UMP in the cytosol. dUTP:uridine 5'-phosphotransferase (EC 2.7.1.48), encoded by cdc:CD196_0498 or ial:IALB_0134.
- dGTP + Uridine <=> dGDP + H+ + UMP in the cytosol. dGTP:uridine 5'-phosphotransferase (EC 2.7.1.48), encoded by cdc:CD196_0498 or ial:IALB_0134.
- GTP + Uridine <=> GDP + H+ + UMP in the cytosol. GTP:uridine 5'-phosphotransferase (EC 2.7.1.48), encoded by cdc:CD196_0498 or ial:IALB_0134.
- UTP + Uridine <=> UDP + H+ + UMP in the cytosol. UTP:uridine 5'-phosphotransferase (EC 2.7.1.48), encoded by cdc:CD196_0498 or ial:IALB_0134.
- Uridine + dCTP <=> H+ + UMP + dCDP in the cytosol. dCTP:uridine 5'-phosphotransferase (EC 2.7.1.48), encoded by cdc:CD196_0498 or ial:IALB_0134.
- Uridine + TTP <=> H+ + UMP + dTDP in the cytosol. dTTP:uridine 5'-phosphotransferase (EC 2.7.1.48), encoded by cdc:CD196_0498 or ial:IALB_0134.
- ATP + Uridine <=> ADP + H+ + UMP in the cytosol. ATP:uridine 5'-phosphotransferase (EC 2.7.1.48), encoded by cdc:CD196_0498 or ial:IALB_0134.
- dATP + Uridine <=> H+ + UMP + dADP in the cytosol. dATP:uridine 5'-phosphotransferase (EC 2.7.1.48), encoded by cdc:CD196_0498 or ial:IALB_0134.
- ATP + H+ + UMP <=> ADP + UDP in the cytosol. Ump Kinase (EC 2.7.4.14, 2.7.4.22, 2.7.4.4), encoded by cdc:CD196_1736 or cdf:CD630_21380.
- dATP + Cytidine <=> dADP + CMP + H+ in the cytosol. dATP:cytidine 5'-phosphotransferase (EC 2.7.1.48), encoded by cdc:CD196_0498 or ial:IALB_0134.
- TTP + Cytidine <=> dTDP + CMP + H+ in the cytosol. dTTP:cytidine 5'-phosphotransferase (EC 2.7.1.48), encoded by cdc:CD196_0498 or ial:IALB_0134.
- ATP + H+ + dTMP <=> ADP + dTDP in the cytosol. Thymidylate Kinase (EC 2.7.4.12, 2.7.4.13, 2.7.4.9), encoded by cdf:CD630_35500.
- dCTP + Cytidine <=> dCDP + CMP + H+ in the cytosol. dCTP:cytidine 5'-phosphotransferase (EC 2.7.1.48), encoded by cdc:CD196_0498 or ial:IALB_0134.
- ATP + H+ + dCMP <=> ADP + dCDP in the cytosol. Cytidylate Kinase (EC 2.7.4.14, 2.7.4.25), encoded by cdc:CD196_1736.
- dGTP + Cytidine <=> CMP + H+ + dGDP in the cytosol. dGTP:cytidine 5'-phosphotransferase (EC 2.7.1.48), encoded by cdc:CD196_0498 or ial:IALB_0134.
- dUTP + Cytidine <=> CMP + H+ + dUDP in the cytosol. dUTP:cytidine 5'-phosphotransferase (EC 2.7.1.48), encoded by cdc:CD196_0498 or ial:IALB_0134.
- H2O + H+ + Cytidine <=> NH3 + Uridine in the cytosol. Cytidine Deaminase (EC 3.5.4.5), encoded by cdf:CD630_24380 or cdc:CD196_0730.
- Phosphate + Uridine <=> Uracil + Ribose 1-phosphate in the cytosol. Uridine:Phosphate Alpha-D-Ribosyltransferase (EC 2.4.2.2, 2.4.2.3), encoded by cdf:CD630_16600 or pdc:CDIF630_01374.
- Cytosine + Ribose 1-phosphate => Phosphate + Cytidine in the cytosol. Cytidine:orthophosphate alpha-D-ribosyltransferase (EC 2.4.2.2), encoded by cdf:CD630_16600 or pdc:CDIF630_01374.
- UTP + Cytidine <=> UDP + CMP + H+ in the cytosol. UTP:cytidine 5'-phosphotransferase (EC 2.7.1.48), encoded by cdc:CD196_0498 or ial:IALB_0134.
- ATP + Cytidine <=> ADP + CMP + H+ in the cytosol. ATP:cytidine 5'-phosphotransferase (EC 2.7.1.-, 2.7.1.213, 2.7.1.48), encoded by cdc:CD196_0498 or ial:IALB_0134.
- GTP + Cytidine <=> GDP + CMP + H+ in the cytosol. GTP:cytidine 5'-phosphotransferase (EC 2.7.1.-, 2.7.1.48), encoded by cdc:CD196_0498 or ial:IALB_0134.
- Phosphate + Thymidine <=> Thymine + deoxyribose-1-phosphate in the cytosol. Thymidine:Phosphate Deoxy-Alpha-D-Ribosyltransferase (EC 2.4.2.2, 2.4.2.4), encoded by cdf:CD630_16600 or pdc:CDIF630_01374.
- 5-Methylcytosine + H2O + H+ <=> Thymine + NH3 in the cytosol. 5-Methylcytosine aminohydrolase (EC 3.5.4.1), encoded by loki:Lokiarch_40350.
- H2O + CMP => Cytidine + Phosphate in the cytosol. Cytidine-5'-Monophosphate Phosphohydrolase (EC 3.1.3.5, 3.1.3.91), encoded by caqu:CAQU_08040 or paeh:H70357_07035 or cdf:CD630_25370 or cck:Ccar_23420.
- N-Carbamoyl-L-aspartate + H+ <=> S-Dihydroorotate + H2O in the cytosol. Dihydroorotase (EC 3.5.2.3), encoded by cdc:CD196_3456 or ful:C4N20_09200 or cdc:CD196_1398.
- NAD + S-Dihydroorotate <=> Orotate + NADH + H+ in the cytosol. (S)-Dihydroorotate:Nad+ Oxidoreductase (EC 1.3.1.14, 1.3.3.2), encoded by roc:HF520_15120 or abi:Aboo_0832 or tsu:Tresu_2513 or cdf:CD630_01860.
- PPi + H+ + Orotidylic acid <=> PRPP + Orotate in the cytosol. OPRT (EC 2.4.2.10), encoded by cdf:CD630_01870.
- O2 + S-Dihydroorotate => H2O2 + Orotate in the cytosol. Dihydroorotate Dehydrogenase (Ambiguous) (EC 1.3.3.1, 1.3.98.1), encoded by cdc:CD196_1941.
- H2O + H+ + dCMP <=> NH3 + dUMP in the cytosol. Dcmp Aminohydrolase (EC 3.5.4.12), encoded by cdf:CD630_18990 or cdf:CD630_34770.
- dUMP + H2O => Deoxyuridine + Phosphate in the cytosol. 5'-Nucleotidase (Dump) (EC 3.1.3.5), encoded by caqu:CAQU_08040 or paeh:H70357_07035 or cdf:CD630_25370 or cck:Ccar_23420.
- 5-10-Methylenetetrahydrofolate + dUMP + FADH2 <=> FAD + Tetrahydrofolate + dTMP in the cytosol. 5,10-Methylenetetrahydrofolate,Nadph:Dump C-Methyltransferase (EC 2.1.1.148), encoded by cdf:CD630_00540.
- dTMP + H2O => Thymidine + Phosphate in the cytosol. 5'-nucleotidase (dTMP) (EC 3.1.3.35, 3.1.3.5), encoded by caqu:CAQU_08040 or paeh:H70357_07035 or cdf:CD630_25370 or cck:Ccar_23420.
- Hydrouracil + H2O <=> 3-Ureidopropanoate + H+ in the cytosol. Dihydropyrimidinase (EC 3.5.2.2), encoded by cdf:CD630_20830 or cdf:CD630_31780.
- H2O + 2 H+ + 3-Ureidopropanoate => CO2 + NH3 + beta-Alanine in the cytosol. Beta-ureidopropionase (EC 3.5.1.6), encoded by rge:RGE_10000.
- Dihydrothymine + H2O <=> 3-Ureidoisobutyrate + H+ in the cytosol. 5,6-Dihydrothymine amidohydrolase (EC 3.5.2.2), encoded by cdf:CD630_20830 or cdf:CD630_31780.
- H2O + 2 H+ + 3-Ureidoisobutyrate => L-3-Amino-isobutyrate + CO2 + NH3 in the cytosol. 3-Ureidoisobutyrate amidohydrolase (EC 3.5.1.6), encoded by rge:RGE_10000.
- UppppU + H2O => UTP + H+ + UMP in the cytosol. P1,P4-Bis(5'-Uridyl)-Tetraphosphate Uridylohydrolase (EC 3.6.1.17), encoded by tth:TT_C1859.
- H2O + ATP + L-Glutamine + UTP => ADP + Phosphate + L-Glutamate + CTP + 2 H+ in the cytosol. CTP synthase (EC 6.3.4.2), encoded by hhm:BN341_18130.
- ATP + NH3 + UTP => ADP + Phosphate + CTP + 2 H+ in the cytosol. Utp:Ammonia Ligase (Adp-Forming) (EC 6.3.4.2), encoded by hhm:BN341_18130.
- H2O + dUTP => PPi + 2 H+ + dUMP in the cytosol. Dutp Pyrophosphatase (EC 3.6.1.19, 3.6.1.23), encoded by cst:CLOST_0588 or ntr:B0W44_04475 or fat:DVK85_12320 or cdf:CD630_24030.
- NADPH + H+ + trdox <=> NADP + trdrd in the cytosol. Thioredoxin Reductase (Nadph) (EC 1.6.4.5, 1.8.1.9), encoded by mkr:MKOR_10210 or cdf:CD630_23560 or mcht:MCHIJ_41150 or cdf:CD630_21170 or chy:CHY_0560 or pdc:CDIF630_01876.
- ATP + CMP + H+ <=> ADP + CDP in the cytosol. Cytidylate Kinase (EC 2.7.4.14, 2.7.4.25), encoded by cdc:CD196_1736.
- 2',3'-Cyclic UMP + H2O <=> 3'-UMP + H+ in the cytosol. 2',3'-Cyclic UMP 3'-nucleotidohydrolase (EC 3.1.4.16), encoded by cck:Ccar_23420 or psor:RSJ16_04590 or psor:RSJ16_04585.
- H2O + 3'-UMP => Phosphate + Uridine in the cytosol. 3'-nucleotidase (3'-UMP) (EC 3.1.3.6), encoded by cck:Ccar_23420 or psor:RSJ16_04590 or psor:RSJ16_04585.
- 2',3'-Cyclic CMP + H2O <=> 3'-CMP + H+ in the cytosol. 2',3'-Cyclic CMP 3'-nucleotidohydrolase (EC 3.1.4.16), encoded by cck:Ccar_23420 or psor:RSJ16_04590 or psor:RSJ16_04585.
- H2O + 3'-CMP => Phosphate + Cytidine in the cytosol. 3'-nucleotidase (3'-cMP) (EC 3.1.3.6), encoded by cck:Ccar_23420 or psor:RSJ16_04590 or psor:RSJ16_04585.
- H2O + H+ + Cytosine => NH3 + Uracil in the cytosol. Cytosine aminohydrolase (EC 3.5.4.1), encoded by loki:Lokiarch_40350.
- Orotidylic acid + H+ => CO2 + UMP in the cytosol. ODCase (EC 4.1.1.23), encoded by cdf:CD630_35920.